# Aminobenzoate degradation - Salmonella enterica subsp. enterica serovar Thompson
KEGG pathway sene00627
Organism: Salmonella enterica subsp. enterica serovar Thompson (Prokaryotes > Bacteria > Enterobacteria > Salmonella)
The steps and any description are KEGG's general ones. This genome's genes are matched to them by orthology.
Class: Metabolism > Xenobiotics biodegradation and metabolism

Reactions
* Benzoyl phosphate => Benzoate. Benzoyl phosphate + H2O <=> Benzoate + Orthophosphate (R01421, EC 3.6.1.7). Catalysed by acylphosphatase: IA1_05330.
* Phenol => 4-Hydroxybenzoate. 4-Hydroxybenzoate <=> Phenol + CO2 (R01238, EC 4.1.1.61). Catalysed by vanillate/4-hydroxybenzoate decarboxylase subunit C: IA1_14000; flavin prenyltransferase: IA1_11750, IA1_13995; vanillate/4-hydroxybenzoate decarboxylase subunit D: IA1_14005.
* 3-Hydroxy-5-oxohexanoate => 3-Hydroxy-5-oxohexanoyl-CoA. 3-Hydroxy-5-oxohexanoate + Acetyl-CoA <=> 3-Hydroxy-5-oxohexanoyl-CoA + Acetate (R07832, EC 2.8.3.8). Catalysed by acetate CoA-transferase: IA1_06695.
